One subsystem of EMBL GEMs Lactobacillus helveticus CAUH18, a genome-scale metabolic model of Lactobacillus helveticus CAUH18: 27 reactions and 12 genes.
The model file names no subsystems; reactions are grouped by the subsystem or pathway that their identifiers have in BiGG, VMH, KEGG or MetaCyc, so a group may be only a fragment of its pathway.

1. Chloride transport out via proton antiport (2:1) (periplasm)
   H+ [cytosol] + 2 Chloride [periplasm] => 2 Chloride [cytosol] + H+ [periplasm]
   Genes: WP_054607659.1

2. Iron (II) transport via ABC system (periplasm)
   ATP [cytosol] + H2O [cytosol] + Fe2+ [periplasm] => ADP [cytosol] + Fe2+ [cytosol] + H+ [cytosol] + Phosphate [cytosol]
   Genes: WP_054607334.1 or WP_054607601.1

3. Fe-enterobactin transport via ABC system (periplasm), EC 3.6.3.34
   ATP [cytosol] + H2O [cytosol] + Fe-enterobactin [periplasm] => ADP [cytosol] + Fe-enterobactin [cytosol] + H+ [cytosol] + Phosphate [cytosol]

4. Fe-enterobactin reduction (Fe(III)-unloading)
   FADH2 + 2 Fe-enterobactin => 2 Enterochelin + FAD + 2 Fe2+ + 2 H+  (cytosol)

5. Enterochelin transport (secretion periplasm)
   Enterochelin [periplasm] + H+ [periplasm] => H+ [cytosol] + Enterochelin [extracellular space]

6. Hydrogen sulfide oxidation
   Hydrogen sulfide + 2 O2 => 2 H+ + Sulfate  (cytosol)

7. Potassium transport in via proton symport (periplasm)
   H+ [periplasm] + Potassium [periplasm] => H+ [cytosol] + Potassium [cytosol]
   Genes: WP_014564014.1 or WP_054607157.1

8. Magnesium (Mg+2) transport in/out via proton antiport (periplasm)
   2 H+ [cytosol] + Magnesium [periplasm] <=> Magnesium [cytosol] + 2 H+ [periplasm]

9. Magnesium (Mg+2) ABC transporter (ubtake, periplasm), EC 3.6.3.2
   ATP [cytosol] + H2O [cytosol] + Magnesium [periplasm] => ADP [cytosol] + H+ [cytosol] + Magnesium [cytosol] + Phosphate [cytosol]
   Genes: WP_023060892.1 or WP_054607114.1 or WP_099046798.1

10. Ammonia reversible transport (periplasm)
   Ammonium [periplasm] <=> Ammonium [cytosol]
   Genes: AADV52_RS08370 [WP_012212401_1] (can also be spontaneous)

11. Salmochelin S4 Fe III transport via ABC system periplasm
   ATP [cytosol] + H2O [cytosol] + Salmochelin-S4-Fe-III [periplasm] => ADP [cytosol] + H+ [cytosol] + Phosphate [cytosol] + Salmochelin-S4-Fe-III [cytosol]

12. Salmochelin S4 Fe III reduction Fe III unloading
   FADH2 + 2 Salmochelin-S4-Fe-III => FAD + 2 Fe2+ + 2 H+ + 2 Salmochelin-S4  (cytosol)

13. Salmochelin S4 transport secretion periplasm
   H+ [periplasm] + Salmochelin-S4 [periplasm] => H+ [cytosol] + Salmochelin-S4 [extracellular space]

14. Cadmium (Cd+2) ABC transporter (periplasm), EC 3.6.3.46
   ATP [cytosol] + Cadmium [cytosol] + H2O [cytosol] => ADP [cytosol] + H+ [cytosol] + Phosphate [cytosol] + Cadmium [periplasm]
   Genes: WP_023061401.1

15. Cadmium (+2) transport in via permease (no H+)
   Cadmium [periplasm] => Cadmium [cytosol]

16. Cadmium (Cd+2) transport out via proton antiport (periplasm)
   Cadmium [cytosol] + H+ [periplasm] => H+ [cytosol] + Cadmium [periplasm]
   Genes: AADV52_RS10125 [WP_014563021_1]

17. Cobalt (Co+2) ABC transporter (periplasm)
   ATP [cytosol] + Co2+ [cytosol] + H2O [cytosol] => ADP [cytosol] + H+ [cytosol] + Phosphate [cytosol] + Co2+ [periplasm]
   Genes: WP_023061401.1

18. Cobalt transport in via permease (no H+)
   Co2+ [periplasm] => Co2+ [cytosol]

19. Cobalt (Co+2) transport out via proton antiport (periplasm)
   Co2+ [cytosol] + H+ [periplasm] => H+ [cytosol] + Co2+ [periplasm]
   Genes: AADV52_RS10125 [WP_014563021_1]

20. Copper (Cu+2) ABC transporter (periplasm), EC 3.6.3.4
   ATP [cytosol] + Cu2+ [cytosol] + H2O [cytosol] => ADP [cytosol] + H+ [cytosol] + Phosphate [cytosol] + Cu2+ [periplasm]
   Genes: WP_023061401.1 or WP_054607657.1

21. Copper transport in via permease (no H+)
   Cu2+ [periplasm] => Cu2+ [cytosol]

22. Nickle (Ni+2) ABC transporter (periplasm), EC 3.6.3.24
   ATP [cytosol] + H2O [cytosol] + Nickel [cytosol] => ADP [cytosol] + H+ [cytosol] + Phosphate [cytosol] + Nickel [periplasm]
   Genes: WP_023061401.1

23. Nickel transport via ABC system (uptake, periplasm), EC 3.6.3.24
   ATP [cytosol] + H2O [cytosol] + Nickel [periplasm] => ADP [cytosol] + H+ [cytosol] + Nickel [cytosol] + Phosphate [cytosol]
   Genes: WP_023060892.1

24. Nickle (Ni+2) transport out via proton antiport (periplasm)
   Nickel [cytosol] + H+ [periplasm] => H+ [cytosol] + Nickel [periplasm]
   Genes: AADV52_RS10125 [WP_014563021_1]

25. Zinc (Zn+2) ABC transporter, efflux (periplasm), EC 3.6.3.5
   ATP [cytosol] + H2O [cytosol] + Zinc [cytosol] => ADP [cytosol] + H+ [cytosol] + Phosphate [cytosol] + Zinc [periplasm]
   Genes: WP_023061401.1

26. Zinc transport in via permease (no H+)
   Zinc [periplasm] => Zinc [cytosol]

27. Zinc (Zn+2) transport out via proton antiport (periplasm)
   Zinc [cytosol] + H+ [periplasm] => H+ [cytosol] + Zinc [periplasm]
   Genes: AADV52_RS10125 [WP_014563021_1]

Subsystem: Inorganic Ion Transport and Metabolism